# Cardiolipin Biosynthesis CL(8:0/a-15:0/i-17:0/i-24:0) (PW423151)

Organism: Mus musculus
Category: Metabolic
Propagated by homology from PW365170

## Reactions among these elements
1. Dihydroxyacetone phosphate + NADH => Glycerol 3-phosphate + NAD; catalysed by Glycerol-3-phosphate dehydrogenase [NAD(+)], cytoplasmic (Gpd1)
2. Octanoyl-CoA + Glycerol 3-phosphate => Coenzyme A + LysoPA(8:0/0:0); catalysed by Glycerol-3-phosphate acyltransferase (Gpam)
3. LysoPA(8:0/0:0) + Anteisopentadecanoyl-CoA => Coenzyme A + PA(8:0/a-15:0); catalysed by 1-Acyl-sn-glycerol-3-phosphate acyltransferase epsilon

## Proteins
Glycerol-3-phosphate dehydrogenase [NAD(+)], cytoplasmic (Gpd1, P13707); Glycerol-3-phosphate dehydrogenase [NAD(+)], cytoplasmic (Gpd1, Q5DTS5); 1-Acyl-sn-glycerol-3-phosphate acyltransferase epsilon (Agpat5, Q9D1E8); 1-acyl-sn-glycerol-3-phosphate acyltransferase epsilon (Agpat5, Q8CGN6); Phosphatidate cytidylyltransferase 2 (Cds2, Q99L43); Phosphatidate cytidylyltransferase 2 (Cds2, Q6NSU1); CDP-diacylglycerol--glycerol-3-phosphate 3-phosphatidyltransferase, mitochondrial (Pgs1, Q8BHF7); CDP-diacylglycerol--glycerol-3-phosphate 3-phosphatidyltransferase, mitochondrial (Pgs1, Q8R4R7); Phosphatidylglycerophosphatase and protein-tyrosine phosphatase 1 (Ptpmt1, Q66GT5); Phosphatidylglycerophosphatase and protein-tyrosine phosphatase 1 (Ptpmt1, Q9D622); Glycerol-3-phosphate acyltransferase; Cardiolipin synthase

## Genes in the diagram
Gpam, Crls1

## Metabolites
Anteisopentadecanoyl-CoA; CDP-DG(i-17:0/i-24:0); Coenzyme A; Cytidine monophosphate; Cytidine triphosphate; Dihydroxyacetone phosphate; Glycerol 3-phosphate; Hydrogen Ion; LysoPA(8:0/0:0); NAD; NADH; Octanoyl-CoA; PA(8:0/a-15:0); PG(16:0/16:0); Phosphate; Pyrophosphate; Water

## Description
Cardiolipin (CL) is an important component of the inner mitochondrial membrane where it constitutes about 20% of the total lipid composition. It is essential for the optimal function of numerous enzymes that are involved in mitochondrial energy metabolism (Wikipedia). Cardiolipin biosynthesis occurs mainly in the mitochondria, but there also exists an alternative synthesis route for CDP-diacylglycerol that takes place in the endoplasmic reticulum. This second route may supplement this pathway. All membrane-localized enzymes are coloured dark green in the image. First, dihydroxyacetone phosphate (or glycerone phosphate) from glycolysis is used by the cytosolic enzyme glycerol-3-phosphate dehydrogenase [NAD(+)] to synthesize sn-glycerol 3-phosphate. Second, the mitochondrial outer membrane enzyme glycerol-3-phosphate acyltransferase esterifies an acyl-group to the sn-1 position of sn-glycerol 3-phosphate to form 1-acyl-sn-glycerol 3-phosphate (lysophosphatidic acid or LPA). Third, the enzyme 1-acyl-sn-glycerol-3-phosphate acyltransferase converts LPA into phosphatidic acid (PA or 1,2-diacyl-sn-glycerol 3-phosphate) by esterifying an acyl-group to the sn-2 position of the glycerol backbone. PA is then transferred to the inner mitochondrial membrane to continue cardiolipin synthesis. Fourth, magnesium-dependent phosphatidate cytidylyltransferase catalyzes the conversion of PA into CDP-diacylglycerol. Fifth, CDP-diacylglycerol--glycerol-3-phosphate 3-phosphatidyltransferase synthesizes phosphatidylglycerophosphate (PGP). Sixth, phosphatidylglycerophosphatase and protein-tyrosine phosphatase dephosphorylates PGP to form phosphatidylglycerol (PG). Last, cardiolipin synthase catalyzes the synthesis of cardiolipin by transferring a phosphatidyl group from a second CDP-diacylglycerol to PG. It requires a divalent metal cation cofactor.